# Bacterial secretion system - Janthinobacterium sp. B9-8
KEGG pathway jab03070
Organism: Janthinobacterium sp. B9-8 (Prokaryotes > Bacteria > Betaproteobacteria > Janthinobacterium)
Projected from a reference pathway through KEGG orthologs, so not all of it need apply to this organism.
Class: Environmental Information Processing > Membrane transport

Genes:
VN23_14230: hypothetical protein [K12340]
VN23_14815: hypothetical protein [K12340]
VN23_09375: secretion protein HlyD [K11003]
VN23_09380: peptidase C39 [K11004]
VN23_02585: hypothetical protein [K03221]
VN23_02590: type III secretion system protein PrgI [K03221]
VN23_02655: type III secretion system protein InvA [K03230]
VN23_02525: hypothetical protein [K03225]
VN23_10940: hypothetical protein [K02453]
VN23_01170: type II secretion system protein GspD [K02453]
VN23_01165: hypothetical protein [K02452]
VN23_10910: type II secretion system protein [K02455]
VN23_04725: type II secretion system protein GspF [K02455]
VN23_13425: hypothetical protein [K02455]
VN23_10905: type II secretion system protein GspG [K02456]
VN23_10945: general secretion pathway protein GspG [K02456]
VN23_10950: type II secretion system protein G [K02456]
VN23_04730: type II secretion system protein GspG [K02456]
VN23_04735: hypothetical protein [K02457]
VN23_04740: hypothetical protein [K02458]
VN23_04745: hypothetical protein [K02459]
VN23_04760: hypothetical protein [K02460]
VN23_08745: hypothetical protein [K02461]
VN23_08750: hypothetical protein [K02462]
VN23_10915: general secretion pathway protein GspE [K02454; EC 7.4.2.8]
VN23_01175: type II secretion system protein GspE [K02454; EC 7.4.2.8]
VN23_01880: preprotein translocase subunit SecD [K03072]
VN23_01885: preprotein translocase subunit SecF [K03074]
VN23_15610: preprotein translocase subunit SecE [K03073]
VN23_13080: preprotein translocase subunit SecG [K03075]
secY (VN23_15445): preprotein translocase subunit SecY [K03076]
VN23_01875: preprotein translocase subunit YajC [K03210]
VN23_05395: hypothetical protein [K03217]
VN23_18945: membrane protein insertase YidC [K03217]
secA (VN23_18545): preprotein translocase subunit SecA [K03070; EC 7.4.2.8]
VN23_16140: signal recognition particle-docking protein FtsY [K03110]
VN23_10770: preprotein translocase subunit SecB [K03071]
VN23_15345: signal recognition particle [K03106; EC 3.6.5.4]
tatA (VN23_18270): preprotein translocase subunit SecA [K03116]
VN23_18265: hypothetical protein [K03117]
VN23_18260: twin-arginine protein translocation system subunit TatC [K03118]
VN23_14665: hypothetical protein [K11017]
VN23_14670: hypothetical protein [K11016]
VN23_06990: type VI secretion system protein [K11904]
VN23_12135: type VI secretion system protein [K11904]
VN23_08135: type VI secretion system protein [K11904]
VN23_08215: type IV secretion protein Rhs [K11904]
VN23_12735: type VI secretion system protein [K11904]
VN23_05470: type VI secretion system protein [K11904]
VN23_05565: type VI secretion system protein [K11904]
VN23_19460: type VI secretion system protein [K11904]
VN23_08175: type VI secretion effector protein (Hcp) [K11903]
VN23_05555: fimbrial protein [K11903]
VN23_05525: hypothetical protein [K11906]
VN23_08145: hypothetical protein [K11891]
VN23_05535: type VI secretion protein [K11891]
VN23_08150: hypothetical protein [K11892]
VN23_05515: type VI secretion system protein ImpK [K11892]
VN23_05600: ClpV1 family T6SS ATPase [K11907]
VN23_08200: ClpV1 family T6SS ATPase [K11907]
